Alternate Carbon Metabolism in Rhodospirillum rubrum ATCC 11170
Subsystem of No description (dengxiao01/model_contorl), a genome-scale metabolic model of Rhodospirillum rubrum ATCC 11170. It holds 3 reactions and 3 genes.
The model file names no subsystems; reactions are grouped by the subsystem or pathway that their identifiers have in BiGG, VMH, KEGG or MetaCyc, so a group may be only a fragment of its pathway.

- 2-phosphoglycolate + H2O <-> glycolate + phosphate in the generic compartment 1. mnxr102543 (EC 3.1.3.18, 3.1.3.29, 5.4.2.4), encoded by cbbZ;Rru_A3031.
- H(+) + NADPH + dihydroxyacetone phosphate <-> NADP(+) + sn-glycerol 3-phosphate in the generic compartment 1. mnxr99877 (EC 1.1.1.49, 1.1.1.8, 1.1.1.94, 1.3.1.20), encoded by gpsA;Rru_A3571.
- H(+) + ADP + sn-glycerol 3-phosphate <-> ATP + glycerol in the generic compartment 1. mnxr100348 (EC 2.7.1.30), encoded by glpK;Rru_A2009.